A KEGG organism pathway
Organism: Mycobacteroides immunogenum (Prokaryotes > Bacteria > Actinomycetota > Mycobacteroides) (part 6 of 9)
Derived from the reference map by orthology, which does not show that the pathway is active here.

Further reactions:
* 3-Oxo-OPC8-CoA <=> OPC6-CoA. OPC6-CoA + Acetyl-CoA <=> CoA + 3-Oxo-OPC8-CoA (R07891, EC 2.3.1.16). Catalysed by acetyl-CoA acyltransferase: BAB75_03615, BAB75_03680, BAB75_02415, BAB75_05340, BAB75_10050, BAB75_18875.
* OPC6-CoA <=> trans-2-Enoyl-OPC6-CoA. OPC6-CoA + FAD <=> trans-2-Enoyl-OPC6-CoA + FADH2 (R07892, EC 1.3.3.6). Catalysed by acyl-CoA oxidase: BAB75_20405.
* 3-Oxo-OPC6-CoA <=> OPC4-CoA. OPC4-CoA + Acetyl-CoA <=> CoA + 3-Oxo-OPC6-CoA (R07895, EC 2.3.1.16). Catalysed by acetyl-CoA acyltransferase: BAB75_03615, BAB75_03680, BAB75_02415, BAB75_05340, BAB75_10050, BAB75_18875.
* OPC4-CoA <=> trans-2-Enoyl-OPC4-CoA. OPC4-CoA + FAD <=> trans-2-Enoyl-OPC4-CoA + FADH2 (R07896, EC 1.3.3.6). Catalysed by acyl-CoA oxidase: BAB75_20405.
* 3-Oxo-OPC4-CoA <=> (+)-7-Isojasmonic acid CoA. (+)-7-Isojasmonic acid CoA + Acetyl-CoA <=> CoA + 3-Oxo-OPC4-CoA (R07899, EC 2.3.1.16). Catalysed by acetyl-CoA acyltransferase: BAB75_03615, BAB75_03680, BAB75_02415, BAB75_05340, BAB75_10050, BAB75_18875.
* (2S)-Ethylmalonyl-CoA <=> (2R)-Ethylmalonyl-CoA (R09979, EC 5.1.99.1). Catalysed by methylmalonyl-CoA/ethylmalonyl-CoA epimerase: BAB75_07905.
* 2-Oxoglutarate <=> L-Glutamate. L-Glutamate + NADP+ + H2O <=> 2-Oxoglutarate + Ammonia + NADPH + H+ (R00248, EC 1.4.1.13, 1.4.1.3, 1.4.1.4). Catalysed by glutamate dehydrogenase (NAD(P)+): BAB75_21610; glutamate dehydrogenase (NADP+): BAB75_21750; glutamate synthase (NADPH) large chain: BAB75_00745, BAB75_13395; glutamate synthase (NADPH) small chain: gltD (BAB75_00750).
* D-Erythrose 4-phosphate + Glycerone phosphate <=> Sedoheptulose 1,7-bisphosphate. Sedoheptulose 1,7-bisphosphate <=> Glycerone phosphate + D-Erythrose 4-phosphate (R01829, EC 4.1.2.13). Catalysed by fructose-bisphosphate aldolase, class II: BAB75_24405.
* 5'-Methylthioadenosine <=> S-Methyl-5-thio-D-ribose 1-phosphate. 5'-Methylthioadenosine + Orthophosphate <=> Adenine + S-Methyl-5-thio-D-ribose 1-phosphate (R01402, EC 2.4.2.28). Catalysed by 5'-methylthioadenosine phosphorylase: BAB75_22555; purine-nucleoside/S-methyl-5'-thioadenosine phosphorylase / adenosine deaminase: BAB75_10915.
* Cobalt-sirohydrochlorin <=> Cobalt-factor III. Cobalt-sirohydrochlorin + S-Adenosyl-L-methionine <=> Cobalt-factor III + S-Adenosyl-L-homocysteine (R05808, EC 2.1.1.151). Catalysed by precorrin-2 C20-methyltransferase / precorrin-3B C17-methyltransferase: BAB75_11775.
* Cobalt-precorrin 4 <=> Cobalt-precorrin 5A. Cobalt-precorrin 4 + S-Adenosyl-L-methionine <=> Cobalt-precorrin 5A + S-Adenosyl-L-homocysteine (R05810, EC 2.1.1.271). Catalysed by precorrin-4/cobalt-precorrin-4 C11-methyltransferase: BAB75_11765.
* Cobalt-precorrin 6 <=> Cobalt-dihydro-precorrin 6. Cobalt-precorrin 6 + NADH + H+ <=> Cobalt-dihydro-precorrin 6 + NAD+ (R05812, EC 1.3.1.106). Catalysed by precorrin-6A/cobalt-precorrin-6A reductase: BAB75_11770.
* Cobalt-dihydro-precorrin 6 <=> Cobalt-precorrin 7. Cobalt-dihydro-precorrin 6 + S-Adenosyl-L-methionine <=> Cobalt-precorrin 7 + S-Adenosyl-L-homocysteine + CO2 (R07774, EC 2.1.1.196). Catalysed by precorrin-6B C5,15-methyltransferase / cobalt-precorrin-6B C5,C15-methyltransferase: BAB75_11760.
* Cobalt-precorrin 7 <=> Cobalt-precorrin 8. Cobalt-precorrin 7 + S-Adenosyl-L-methionine <=> Cobalt-precorrin 8 + S-Adenosyl-L-homocysteine (R07775, EC 2.1.1.289). Catalysed by precorrin-6B C5,15-methyltransferase / cobalt-precorrin-6B C5,C15-methyltransferase: BAB75_11760.
* Cobalt-precorrin 8 <=> Cobyrinate (R05814, EC 5.4.99.60). Catalysed by precorrin-8X/cobalt-precorrin-8 methylmutase: BAB75_11780.
* Cobyrinate <=> Cob(II)yrinate a,c diamide. Cobyrinate + 2 L-Glutamine + 2 ATP + 2 H2O <=> Cob(II)yrinate a,c diamide + 2 L-Glutamate + 2 ADP + 2 Orthophosphate (R05815, EC 6.3.5.11). Catalysed by cobyrinic acid a,c-diamide synthase: BAB75_16915.
* trans-Anhydromevalonate 5-phosphate <=> Isopentenyl phosphate. trans-Anhydromevalonate 5-phosphate <=> Isopentenyl phosphate + CO2 (R12895, EC 4.1.1.126). Catalysed by flavin prenyltransferase: BAB75_13910, BAB75_13985, BAB75_20615.
* Chorismate <=> 2-Amino-2-deoxyisochorismate. 2-Amino-2-deoxyisochorismate + L-Glutamate <=> Chorismate + L-Glutamine (R08956, EC 2.6.1.86). Catalysed by 2-amino-4-deoxychorismate synthase: BAB75_02020.
* 2-Amino-2-deoxyisochorismate <=> (5S,6S)-6-Amino-5-hydroxycyclohexa-1,3-diene-1-carboxylate. 2-Amino-2-deoxyisochorismate + H2O <=> (5S,6S)-6-Amino-5-hydroxycyclohexa-1,3-diene-1-carboxylate + Pyruvate (R11463, EC 3.3.2.15). Catalysed by trans-2,3-dihydro-3-hydroxyanthranilic acid synthase: BAB75_02015.
* 5-Methylphenazine-1-carboxylate <=> Pyocyanine. 5-Methylphenazine-1-carboxylate + NADH + Oxygen <=> Pyocyanine + NAD+ + CO2 + H2O (R11346, EC 1.14.13.218). Catalysed by 5-methylphenazine-1-carboxylate 1-monooxygenase: BAB75_11975.
* Dolichyl phosphate D-mannose + [Protein]-L-serine <=> (Man)1 (Ser/Thr)1. Dolichyl phosphate D-mannose + [Protein]-L-serine <=> Dolichyl phosphate + G13027 (R07620, EC 2.4.1.109). Catalysed by dolichyl-phosphate-mannose-protein mannosyltransferase: BAB75_05960.
* L-2-Aminoadipate 6-semialdehyde <=> L-2-Aminoadipate (R13037). Catalysed by L-aminoadipate-semialdehyde dehydrogenase: BAB75_20870.
* D-Glycerate <=> 2-Phospho-D-glycerate. D-Glycerate + ATP <=> 2-Phospho-D-glycerate + ADP (R08572, EC 2.7.1.165). Catalysed by glycerate 2-kinase: BAB75_10645.
* 2-Phosphoglycolate <=> Glycolate. 2-Phosphoglycolate + H2O <=> Glycolate + Orthophosphate (R01334, EC 3.1.3.18). Catalysed by phosphoglycolate phosphatase: BAB75_10365.
* Glycolate + Oxygen <=> Glyoxylate + Hydrogen peroxide (R00475, EC 1.1.3.15). Catalysed by glycolate dehydrogenase FAD-linked subunit: BAB75_07525.
* Malonyl-[acp] methyl ester <=> 3-Ketoglutaryl-[acp] methyl ester. Malonyl-[acp] methyl ester + Malonyl-[acyl-carrier protein] <=> 3-Ketoglutaryl-[acp] methyl ester + CO2 + Acyl-carrier protein (R10115, EC 2.3.1.179). Catalysed by 3-oxoacyl-[acyl-carrier-protein] synthase II: BAB75_07560, BAB75_07570.
* 3-Ketoglutaryl-[acp] methyl ester <=> 3-Hydroxyglutaryl-[acp] methyl ester. 3-Ketoglutaryl-[acp] methyl ester + NADPH + H+ <=> 3-Hydroxyglutaryl-[acp] methyl ester + NADP+ (R10116, EC 1.1.1.100). Catalysed by 3-oxoacyl-[acyl-carrier protein] reductase: BAB75_04650, BAB75_05110, BAB75_07580, BAB75_08430, BAB75_25205.
* Glutaryl-[acp] methyl ester <=> 3-Ketopimeloyl-[acp] methyl ester. Glutaryl-[acp] methyl ester + Malonyl-[acyl-carrier protein] <=> 3-Ketopimeloyl-[acp] methyl ester + CO2 + Acyl-carrier protein (R10119, EC 2.3.1.179). Catalysed by 3-oxoacyl-[acyl-carrier-protein] synthase II: BAB75_07560, BAB75_07570.
* 3-Ketopimeloyl-[acp] methyl ester <=> 3-Hydroxypimeloyl-[acp] methyl ester. 3-Ketopimeloyl-[acp] methyl ester + NADPH + H+ <=> 3-Hydroxypimeloyl-[acp] methyl ester + NADP+ (R10120, EC 1.1.1.100). Catalysed by 3-oxoacyl-[acyl-carrier protein] reductase: BAB75_04650, BAB75_05110, BAB75_07580, BAB75_08430, BAB75_25205.
* D-Ribulose 1-phosphate <=> Glycerone phosphate. D-Ribulose 1-phosphate <=> Glycerone phosphate + Glycolaldehyde (R12696, EC 4.1.2.17). Catalysed by L-fuculose-phosphate aldolase: BAB75_05585.
* 4-Hydroxy-3-polyprenylbenzoate <=> 2-Polyprenylphenol. 2-Polyprenylphenol + CO2 <=> 4-Hydroxy-3-polyprenylbenzoate (R04985, EC 4.1.1.98). Catalysed by flavin prenyltransferase: BAB75_13910, BAB75_13985, BAB75_20615.
* 2-Methoxy-6-all-trans-polyprenyl-1,4-benzoquinol <=> 5-Methoxy-2-methyl-3-(all-trans-polyprenyl)benzene-1,4-diol. S-Adenosyl-L-methionine + 2-Methoxy-6-all-trans-polyprenyl-1,4-benzoquinol <=> S-Adenosyl-L-homocysteine + 5-Methoxy-2-methyl-3-(all-trans-polyprenyl)benzene-1,4-diol (R09737, EC 2.1.1.201). Catalysed by demethylmenaquinone methyltransferase / 2-methoxy-6-polyprenyl-1,4-benzoquinol methylase: BAB75_22425.
* UDP-glucose <=> UDP-glucuronate. UDP-glucose + H2O + 2 NAD+ <=> UDP-glucuronate + 2 NADH + 2 H+ (R00286, EC 1.1.1.22). Catalysed by UDPglucose 6-dehydrogenase: BAB75_24595.
* Tetracycline <=> Chlortetracycline. Tetracycline + FADH2 + Cl- + Oxygen + H+ <=> Chlortetracycline + FAD + 2 H2O (R11478, EC 1.14.19.49). Catalysed by tetracycline 7-halogenase / FADH2 O2-dependent halogenase: BAB75_12200.
* 2-(1,2-Epoxy-1,2-dihydrophenyl)acetyl-CoA <=> 2-Oxepin-2(3H)-ylideneacetyl-CoA (R09837, EC 5.3.3.18). Catalysed by 2-(1,2-epoxy-1,2-dihydrophenyl)acetyl-CoA isomerase: BAB75_17520.
* 3-Oxo-5,6-dehydrosuberyl-CoA <=> 5-Carboxy-2-pentenoyl-CoA. 3-Oxo-5,6-dehydrosuberyl-CoA + CoA <=> 5-Carboxy-2-pentenoyl-CoA + Acetyl-CoA (R09839, EC 2.3.1.223). Catalysed by 2-(1,2-epoxy-1,2-dihydrophenyl)acetyl-CoA isomerase: BAB75_17520.
* 5-Carboxy-2-pentenoyl-CoA <=> (3S)-3-Hydroxyadipyl-CoA. 5-Carboxy-2-pentenoyl-CoA + H2O <=> (3S)-3-Hydroxyadipyl-CoA (R06942, EC 4.2.1.17). Catalysed by enoyl-CoA hydratase: BAB75_06470, BAB75_14815, BAB75_18125; 3-hydroxyacyl-CoA dehydrogenase / enoyl-CoA hydratase / 3-hydroxybutyryl-CoA epimerase: BAB75_04755.
* (3S)-3-Hydroxyadipyl-CoA <=> 3-Oxoadipyl-CoA. (3S)-3-Hydroxyadipyl-CoA + NAD+ <=> 3-Oxoadipyl-CoA + NADH + H+ (R06941, EC 1.1.1.157, 1.1.1.35). Catalysed by 3-hydroxybutyryl-CoA dehydrogenase: BAB75_04455, BAB75_23485; 3-hydroxyacyl-CoA dehydrogenase / enoyl-CoA hydratase / 3-hydroxybutyryl-CoA epimerase: BAB75_04755.
* 3-Oxoadipyl-CoA <=> Succinyl-CoA. Succinyl-CoA + Acetyl-CoA <=> CoA + 3-Oxoadipyl-CoA (R00829, EC 2.3.1.16). Catalysed by acetyl-CoA acyltransferase: BAB75_03615, BAB75_03680, BAB75_02415, BAB75_05340, BAB75_10050, BAB75_18875.
* Pyruvate <=> L-Alanine. L-Alanine + 2-Oxoglutarate <=> Pyruvate + L-Glutamate (R00258, EC 2.6.1.2). Catalysed by alanine-synthesizing transaminase: BAB75_24590.
* (6Z,9Z,12Z,15Z,18Z,21Z)-Tetracosahexaenoyl-CoA => (2E,6Z,9Z,12Z,15Z,18Z,21Z)-Tetracosaheptaenoyl-CoA. (6Z,9Z,12Z,15Z,18Z,21Z)-Tetracosahexaenoyl-CoA + Oxygen <=> (2E,6Z,9Z,12Z,15Z,18Z,21Z)-Tetracosaheptaenoyl-CoA + Hydrogen peroxide (R07934, EC 1.3.3.6). Catalysed by acyl-CoA oxidase: BAB75_20405.
* (6Z,9Z,12Z,15Z,18Z)-Tetracosapentaenoyl-CoA => (2E,6Z,9Z,12Z,15Z,18Z)-Tetracosahexaenoyl-CoA. (6Z,9Z,12Z,15Z,18Z)-Tetracosapentaenoyl-CoA + Oxygen <=> (2E,6Z,9Z,12Z,15Z,18Z)-Tetracosahexaenoyl-CoA + Hydrogen peroxide (R07950, EC 1.3.3.6). Catalysed by acyl-CoA oxidase: BAB75_20405.
* Anthraniloyl-CoA <=> 2-Methylquinolin-4-ol. Anthraniloyl-CoA + 2 Malonyl-CoA <=> 2-Methylquinolin-4-ol + 3 CO2 + 3 CoA (R12049, EC 2.3.1.-). Catalysed by acyl carrier protein: BAB75_09135, BAB75_10115, BAB75_23920, BAB75_26285.
* Indoleglycerol phosphate <=> Indole. Indoleglycerol phosphate <=> Indole + D-Glyceraldehyde 3-phosphate (R02340, EC 4.2.1.20). Catalysed by tryptophan synthase alpha chain: BAB75_14380; tryptophan synthase beta chain: BAB75_14385.
* Acetate <=> Acetyl-CoA. ATP + Acetate + CoA <=> AMP + Diphosphate + Acetyl-CoA (R00235, EC 6.2.1.1). Catalysed by acetyl-CoA synthetase: BAB75_02675.
* 5,10-Methylenetetrahydrofolate <=> 5-Methyltetrahydrofolate. 5-Methyltetrahydrofolate + NAD+ <=> 5,10-Methylenetetrahydrofolate + NADH + H+ (R07168, EC 1.5.1.54). Catalysed by methylenetetrahydrofolate reductase (NADH): BAB75_10830.
* 2-Oxo-3-hydroxy-4-phosphobutanoate <=> O-Phospho-4-hydroxy-L-threonine. O-Phospho-4-hydroxy-L-threonine + 2-Oxoglutarate <=> 2-Oxo-3-hydroxy-4-phosphobutanoate + L-Glutamate (R05085, EC 2.6.1.52). Catalysed by phosphoserine aminotransferase: BAB75_04995.
* Pyridoxine phosphate <=> Pyridoxal phosphate. Pyridoxine phosphate + Oxygen <=> Hydrogen peroxide + Pyridoxal phosphate (R00278, EC 1.4.3.5). Catalysed by pyridoxamine 5'-phosphate oxidase: BAB75_05020, BAB75_21860.
* L-4-Hydroxyphenylglycine + L-Arginine + L-Serine <=> Nocardicin G. 5 ATP + 3 L-4-Hydroxyphenylglycine + L-Arginine + L-Serine + H2O <=> 5 AMP + 5 Diphosphate + Nocardicin G + L-4-Hydroxyphenylglycyl-L-arginine (R10880). Catalysed by MbtH protein: BAB75_12040.
* Cadaverine <=> 5-Aminopentanal. Cadaverine + 2-Oxoglutarate <=> 5-Aminopentanal + L-Glutamate (R12214, EC 2.6.1.82). Catalysed by putrescine aminotransferase: BAB75_12175.
* Adenosine <=> Inosine. Adenosine + H2O <=> Inosine + Ammonia (R01560, EC 3.5.4.4). Catalysed by adenosine deaminase: BAB75_20980; purine-nucleoside/S-methyl-5'-thioadenosine phosphorylase / adenosine deaminase: BAB75_10915.
* Inosine <=> Hypoxanthine. Inosine + Orthophosphate <=> Hypoxanthine + alpha-D-Ribose 1-phosphate (R01863, EC 2.4.2.1). Catalysed by purine-nucleoside phosphorylase: BAB75_20925; purine-nucleoside/S-methyl-5'-thioadenosine phosphorylase / adenosine deaminase: BAB75_10915.
* Thiamin monophosphate <=> Thiamine. Thiamin monophosphate + H2O <=> Thiamine + Orthophosphate (R02135, EC 3.1.3.1, 3.1.3.100). Catalysed by alkaline phosphatase: BAB75_00725; ribosome biogenesis GTPase / thiamine phosphate phosphatase: BAB75_20335.
* 2-trans,6-trans-Farnesal <=> Farnesoic acid. 2-trans,6-trans-Farnesal + NAD+ + H2O <=> Farnesoic acid + NADH + H+ (R08146, EC 1.2.1.3). Catalysed by aldehyde dehydrogenase (NAD+): BAB75_06635, BAB75_12775, BAB75_20785, BAB75_21615, BAB75_25370, BAB75_25980.
* Maleic acid <=> Fumarate (R01087, EC 5.2.1.1). Catalysed by maleate isomerase: BAB75_25065.
* Starch <=> Maltodextrin. Starch + n H2O <=> (n+1) Maltodextrin (R11261, EC 3.2.1.68). Catalysed by isoamylase: BAB75_14575.
* L-Threonine <=> 2-Oxobutanoate. L-Threonine <=> 2-Oxobutanoate + Ammonia (R00996, EC 4.3.1.19). Catalysed by threonine dehydratase: BAB75_06540, BAB75_14580.
* L-Cystathionine <=> L-Cysteine. L-Cystathionine + H2O <=> L-Cysteine + Ammonia + 2-Oxobutanoate (R01001, EC 4.4.1.1). Catalysed by cystathionine gamma-lyase: BAB75_17550.
* Propanoyl-CoA <=> Propenoyl-CoA. Propanoyl-CoA + Oxygen <=> Propenoyl-CoA + Hydrogen peroxide (R12356, EC 1.3.3.6). Catalysed by acyl-CoA oxidase: BAB75_20405.
* 3-Oxopropanoate <=> Acetyl-CoA. 3-Oxopropanoate + CoA + NAD+ <=> Acetyl-CoA + CO2 + NADH + H+ (R00705, EC 1.2.1.18, 1.2.1.27). Catalysed by malonate-semialdehyde dehydrogenase (acetylating) / methylmalonate-semialdehyde dehydrogenase: BAB75_06490.
* 3-Oxopropanoate <=> Acetyl-CoA. 3-Oxopropanoate + CoA + NADP+ <=> Acetyl-CoA + CO2 + NADPH + H+ (R00706, EC 1.2.1.18). Catalysed by malonate-semialdehyde dehydrogenase (acetylating) / methylmalonate-semialdehyde dehydrogenase: BAB75_06490.
* Octaketide bicyclic intermediate <=> (S)-Chiral alcohol. Octaketide bicyclic intermediate + NADPH + H+ <=> (S)-Chiral alcohol + NADP+ (R09306, EC 1.1.1.-). Catalysed by ketoreductase RED1: BAB75_04465.
* (S)-Chiral alcohol <=> (S)-Hemiketal (R09307). Catalysed by ketoreductase RED1: BAB75_04465.
* (S)-Hemiketal <=> (S)-DNPA. (S)-Hemiketal <=> (S)-DNPA + H2O (R09308, EC 4.2.1.-). Catalysed by ketoreductase RED1: BAB75_04465.
* L-Serine <=> Pyruvate. L-Serine <=> Pyruvate + Ammonia (R00220, EC 4.3.1.19). Catalysed by threonine dehydratase: BAB75_06540, BAB75_14580.
* 3-Aminopropanal <=> beta-Alanine. 3-Aminopropanal + NAD+ + H2O <=> beta-Alanine + NADH + H+ (R00904, EC 1.2.1.3). Catalysed by aldehyde dehydrogenase (NAD+): BAB75_06635, BAB75_12775, BAB75_20785, BAB75_21615, BAB75_25370, BAB75_25980.
* L-Aspartate <=> (2S)-2-Nitrobutanedioate. L-Aspartate + 3 NADPH + 3 H+ + 3 Oxygen <=> (2S)-2-Nitrobutanedioate + 3 NADP+ + 4 H2O (R12907, EC 1.14.13.248). Catalysed by L-aspartate N-monooxygenase (nitrosuccinate-forming): BAB75_01980.
* (2S)-2-Nitrobutanedioate <=> Nitrite. (2S)-2-Nitrobutanedioate <=> Fumarate + Nitrite (R12947, EC 4.3.99.5). Catalysed by nitrosuccinate lyase: BAB75_01985.
* 8-Amino-7-(carboxyamino)nonanoate <=> Dethiobiotin. 8-Amino-7-(carboxyamino)nonanoate + ATP <=> Dethiobiotin + ADP + Orthophosphate (R12934, EC 6.3.3.3). Catalysed by dethiobiotin synthetase: BAB75_14555.
* D-Glucose 1-phosphate <=> CDP-glucose. CTP + D-Glucose 1-phosphate <=> Diphosphate + CDP-glucose (R00956, EC 2.7.7.33). Catalysed by glucose-1-phosphate cytidylyltransferase: BAB75_14240.
* 1D-myo-Inositol 3-phosphate <=> myo-Inositol. 1D-myo-Inositol 3-phosphate + H2O <=> myo-Inositol + Orthophosphate (R01187, EC 3.1.3.25). Catalysed by myo-inositol-1(or 4)-monophosphatase: BAB75_14445, BAB75_16185.
* gamma-L-Glutamylputrescine <=> gamma-Glutamyl-gamma-aminobutyraldehyde. gamma-L-Glutamylputrescine + H2O + Oxygen <=> gamma-Glutamyl-gamma-aminobutyraldehyde + Ammonia + Hydrogen peroxide (R07415, EC 1.4.3.-). Catalysed by gamma-glutamylputrescine oxidase: BAB75_12195.
* 1-Acyl-sn-glycerol 3-phosphate <=> Phosphatidate. Phosphatidate + CoA <=> 1-Acyl-sn-glycerol 3-phosphate + Acyl-CoA (R02241, EC 2.3.1.51). Catalysed by 1-acyl-sn-glycerol-3-phosphate acyltransferase: BAB75_10785.
* 1,2-Diacyl-sn-glycerol <=> Triacylglycerol. Triacylglycerol + CoA <=> 1,2-Diacyl-sn-glycerol + Acyl-CoA (R02251, EC 2.3.1.20). Catalysed by wax synthase / diacylglycerol O-acyltransferase: BAB75_03130, BAB75_10465, BAB75_20355, BAB75_20750, BAB75_25660; diacylglycerol O-acyltransferase / trehalose O-mycolyltransferase / mycolyltransferase Ag85: BAB75_01105, BAB75_01110, BAB75_01115.
* Monodechloroaminopyrrolnitrin <=> Aminopyrrolnitrin. Monodechloroaminopyrrolnitrin + FADH2 + Cl- + Oxygen + H+ <=> Aminopyrrolnitrin + FAD + 2 H2O (R11106, EC 1.14.19.-). Catalysed by tetracycline 7-halogenase / FADH2 O2-dependent halogenase: BAB75_12200.
* 2,5-Dioxopentanoate <=> 2-Oxoglutarate. 2,5-Dioxopentanoate + NADP+ + H2O <=> 2-Oxoglutarate + NADPH + H+ (R00264, EC 1.2.1.3). Catalysed by aldehyde dehydrogenase (NAD+): BAB75_06635, BAB75_12775, BAB75_20785, BAB75_21615, BAB75_25370, BAB75_25980.
* 1-Acylglycerol <=> Glycerol. 1-Acylglycerol + H2O <=> Glycerol + Fatty acid (R01351, EC 3.1.1.23). Catalysed by acylglycerol lipase: BAB75_25710.
* alpha-D-Glucose 6-phosphate <=> D-Glucose 1-phosphate. D-Glucose 1-phosphate <=> alpha-D-Glucose 6-phosphate (R00959, EC 5.4.2.2). Catalysed by phosphoglucomutase: BAB75_18850.
* L-Arogenate <=> L-Phenylalanine. L-Arogenate <=> L-Phenylalanine + H2O + CO2 (R00691, EC 4.2.1.51). Catalysed by prephenate dehydratase: BAB75_00945.
* L-Glutamate 5-semialdehyde <=> L-Glutamate. L-Glutamate 5-semialdehyde + NADP+ + H2O <=> L-Glutamate + NADPH + H+ (R13148, EC 1.2.1.88). Catalysed by 1-pyrroline-5-carboxylate dehydrogenase: BAB75_07160.
* O-Acetyl-L-serine + Hydrogen sulfide <=> L-Cysteine. O-Acetyl-L-serine + Hydrogen sulfide <=> L-Cysteine + Acetate (R00897, EC 2.5.1.47). Catalysed by cysteine synthase: BAB75_02565.
* Betaine aldehyde <=> Betaine. Betaine aldehyde + NAD+ + H2O <=> Betaine + NADH + 2 H+ (R02565, EC 1.2.1.8). Catalysed by betaine-aldehyde dehydrogenase: BAB75_04600, BAB75_17735, BAB75_24070.
* Betaine aldehyde <=> Betaine. Betaine aldehyde + NADP+ + H2O <=> Betaine + NADPH + 2 H+ (R02566, EC 1.2.1.8). Catalysed by betaine-aldehyde dehydrogenase: BAB75_04600, BAB75_17735, BAB75_24070.
* Nitrite <=> Ammonia. Ammonia + 3 NAD+ + 2 H2O <=> Nitrite + 3 NADH + 3 H+ (R00787, EC 1.7.1.15). Catalysed by nitrite reductase (NADH) large subunit: BAB75_20155; nitrite reductase (NADH) small subunit: BAB75_20150.
* D-Arginine <=> 5-Guanidino-2-oxopentanoate. D-Arginine + Acceptor + H2O <=> 5-Guanidino-2-oxopentanoate + Ammonia + Reduced acceptor (R11018, EC 1.4.99.6). Catalysed by D-arginine dehydrogenase: BAB75_26720.
* Hexadecanoic acid <=> Palmitoyl-CoA. ATP + Hexadecanoic acid + CoA <=> AMP + Palmitoyl-CoA + Diphosphate (R01280, EC 6.2.1.3). Catalysed by long-chain-fatty-acid---CoA ligase: BAB75_10755.
* Ubiquinone + NADH + H+ => Ubiquinol + NAD+. Ubiquinone + NADH + H+ + 4 H+ <=> Ubiquinol + NAD+ + 4 H+ (R11945, EC 7.1.1.2). Catalysed by NADH-quinone oxidoreductase subunit A: BAB75_11450; NADH-quinone oxidoreductase subunit B: BAB75_11455; NADH-quinone oxidoreductase subunit C: BAB75_11460; NADH-quinone oxidoreductase subunit D: BAB75_11465; NADH-quinone oxidoreductase subunit E: BAB75_11470; NADH-quinone oxidoreductase subunit F: BAB75_11475; NADH-quinone oxidoreductase subunit G: BAB75_11480; NADH-quinone oxidoreductase subunit H: BAB75_11485; NADH-quinone oxidoreductase subunit I: BAB75_11490; NADH-quinone oxidoreductase subunit J: BAB75_11495; NADH-quinone oxidoreductase subunit K: BAB75_11500; NADH-quinone oxidoreductase subunit L: BAB75_11505; NADH-quinone oxidoreductase subunit M: BAB75_11510; NADH-quinone oxidoreductase subunit N: BAB75_11515.
* D-Ribose 5-phosphate <=> 5-Phospho-alpha-D-ribose 1-diphosphate. ATP + D-Ribose 5-phosphate <=> AMP + 5-Phospho-alpha-D-ribose 1-diphosphate (R01049, EC 2.7.6.1). Catalysed by ribose-phosphate pyrophosphokinase: BAB75_06090.
* D-Ribose 5-phosphate + D-Glyceraldehyde 3-phosphate + L-Glutamine <=> Pyridoxal phosphate. D-Ribose 5-phosphate + D-Glyceraldehyde 3-phosphate + L-Glutamine <=> Pyridoxal phosphate + L-Glutamate + 3 H2O + Orthophosphate (R10089, EC 4.3.3.6). Catalysed by pyridoxal 5'-phosphate synthase pdxS subunit: BAB75_15630; pyridoxal 5'-phosphate synthase pdxT subunit: BAB75_15620.
* 2-Oxoadipate <=> Glutaryl-CoA. 2-Oxoadipate + CoA + NAD+ <=> Glutaryl-CoA + CO2 + NADH + H+ (R01933, EC 1.2.1.-). Catalysed by dihydrolipoyl dehydrogenase: BAB75_23650.
* 2-Heptyl-3-hydroxy-quinolone <=> N-Octanoylanthranilate. 2-Heptyl-3-hydroxy-quinolone + Oxygen <=> N-Octanoylanthranilate + CO (R13727, EC 1.13.11.-). Catalysed by 2-heptyl-3-hydroxy-4(1H)-quinolone dioxygenase: BAB75_26330.
* Malonyl-[acyl-carrier protein] + Hexadecanoyl-[acp] <=> 3-Oxostearoyl-[acp]. Hexadecanoyl-[acp] + Malonyl-[acyl-carrier protein] <=> 3-Oxostearoyl-[acp] + Acyl-carrier protein + CO2 (R07762, EC 2.3.1.179, 2.3.1.-). Catalysed by 3-oxoacyl-[acyl-carrier-protein] synthase II: BAB75_07560, BAB75_07570; fatty acid synthase, bacteria type: BAB75_08170.
* 3-Oxostearoyl-[acp] <=> (3R)-3-Hydroxyoctadecanoyl-[acyl-carrier protein]. 3-Oxostearoyl-[acp] + NADPH + H+ <=> (3R)-3-Hydroxyoctadecanoyl-[acyl-carrier protein] + NADP+ (R07763, EC 1.1.1.100, 2.3.1.-). Catalysed by 3-oxoacyl-[acyl-carrier protein] reductase: BAB75_04650, BAB75_05110, BAB75_07580, BAB75_08430, BAB75_25205; fatty acid synthase, bacteria type: BAB75_08170.
* (3R)-3-Hydroxyoctadecanoyl-[acyl-carrier protein] <=> (2E)-Octadecenoyl-[acp]. (3R)-3-Hydroxyoctadecanoyl-[acyl-carrier protein] <=> (2E)-Octadecenoyl-[acp] + H2O (R07764, EC 2.3.1.-). Catalysed by fatty acid synthase, bacteria type: BAB75_08170.
* (2E)-Octadecenoyl-[acp] <=> Octadecanoyl-[acyl-carrier protein]. (2E)-Octadecenoyl-[acp] + NADH + H+ <=> Octadecanoyl-[acyl-carrier protein] + NAD+ (R07765, EC 1.3.1.9, 2.3.1.-). Catalysed by enoyl-[acyl-carrier protein] reductase II: BAB75_22725; fatty acid synthase, bacteria type: BAB75_08170.
* Retinol <=> Retinal. Retinol + NAD+ <=> Retinal + NADH + H+ (R02124, EC 1.1.1.1). Catalysed by S-(hydroxymethyl)glutathione dehydrogenase / alcohol dehydrogenase: BAB75_25760.
* CoA <=> Acyl-carrier protein. CoA + Apo-[acyl-carrier protein] <=> Adenosine 3',5'-bisphosphate + Acyl-carrier protein (R01625, EC 2.7.8.7). Catalysed by holo-[acyl-carrier protein] synthase: BAB75_08175; enterobactin synthetase component D / holo-[acyl-carrier protein] synthase: BAB75_16745.
* Pantetheine 4'-phosphate <=> Dephospho-CoA. Dephospho-CoA + H2O <=> Pantetheine 4'-phosphate + AMP (R03036, EC 3.6.1.9). Catalysed by nucleoside triphosphate diphosphatase: BAB75_06145.
* Hexadecanoyl-[acp] <=> Hexadecenoyl-[acyl-carrier protein]. Hexadecanoyl-[acp] + 2 Reduced ferredoxin + Oxygen + 2 H+ <=> Hexadecenoyl-[acyl-carrier protein] + 2 Oxidized ferredoxin + 2 H2O (R08161, EC 1.14.19.2). Catalysed by acyl-[acyl-carrier protein] desaturase: BAB75_04430, BAB75_11560, BAB75_13585, BAB75_17875, BAB75_25015; acyl-[acyl-carrier protein] desaturase: BAB75_06725.
* Hexadecanoyl-[acp] <=> Palmitoyl-CoA. Hexadecanoyl-[acp] + CoA <=> Palmitoyl-CoA + Acyl-carrier protein (R10700, EC 2.3.1.-). Catalysed by fatty acid synthase, bacteria type: BAB75_08170.
* Acetoacetyl-CoA <=> Acetoacetate. ATP + Acetoacetate + CoA <=> AMP + Diphosphate + Acetoacetyl-CoA (R01357, EC 6.2.1.16). Catalysed by acetoacetyl-CoA synthetase: BAB75_24860.
* Acetoacetyl-CoA <=> (S)-3-Hydroxybutanoyl-CoA. (S)-3-Hydroxybutanoyl-CoA + NADP+ <=> Acetoacetyl-CoA + NADPH + H+ (R01976, EC 1.1.1.157). Catalysed by 3-hydroxybutyryl-CoA dehydrogenase: BAB75_04455, BAB75_23485.
* (S)-3-Hydroxybutanoyl-CoA <=> (R)-3-Hydroxybutanoyl-CoA (R03276, EC 5.1.2.3). Catalysed by 3-hydroxyacyl-CoA dehydrogenase / enoyl-CoA hydratase / 3-hydroxybutyryl-CoA epimerase: BAB75_04755.
* (R)-3-Hydroxybutanoyl-CoA <=> Poly-beta-hydroxybutyrate. n (R)-3-Hydroxybutanoyl-CoA <=> Poly-beta-hydroxybutyrate + n CoA (R04254, EC 2.3.1.304). Catalysed by poly[(R)-3-hydroxyalkanoate] polymerase subunit PhaC: BAB75_15750.
* 3-Oxopropanoate <=> beta-Alanine. beta-Alanine + 2-Oxoglutarate <=> 3-Oxopropanoate + L-Glutamate (R00908, EC 2.6.1.19, 2.6.1.55). Catalysed by 4-aminobutyrate aminotransferase: BAB75_25085; 4-aminobutyrate aminotransferase / (S)-3-amino-2-methylpropionate transaminase / 5-aminovalerate transaminase: BAB75_04620, BAB75_24100; taurine---2-oxoglutarate transaminase: BAB75_09195.
* Propanoyl-CoA <=> Propanoyl phosphate. Propanoyl-CoA + Orthophosphate <=> Propanoyl phosphate + CoA (R00921, EC 2.3.1.8). Catalysed by phosphate acetyltransferase: BAB75_24200.
* Propanoyl-CoA <=> 2-Methylacetoacetyl-CoA. Propanoyl-CoA + Acetyl-CoA <=> CoA + 2-Methylacetoacetyl-CoA (R00927, EC 2.3.1.16). Catalysed by acetyl-CoA acyltransferase: BAB75_03615, BAB75_03680, BAB75_02415, BAB75_05340, BAB75_10050, BAB75_18875.
* Propanoyl-CoA <=> Enzyme N6-(S-propyldihydrolipoyl)lysine. Propanoyl-CoA + Enzyme N6-(dihydrolipoyl)lysine <=> CoA + Enzyme N6-(S-propyldihydrolipoyl)lysine (R10998, EC 2.3.1.168). Catalysed by 2-oxoisovalerate dehydrogenase E2 component (dihydrolipoyl transacylase): BAB75_27355.
* 2,5-Dichloro-4-oxohex-2-enedioate <=> 2,5-Dichloro-carboxymethylenebut-2-en-4-olide. 2,5-Dichloro-carboxymethylenebut-2-en-4-olide + H2O <=> 2,5-Dichloro-4-oxohex-2-enedioate (R06835, EC 3.1.1.45). Catalysed by carboxymethylenebutenolidase: BAB75_17045, BAB75_17445, BAB75_20675.
* L-Glutamate <=> L-Glutamine. L-Glutamine + H2O <=> L-Glutamate + Ammonia (R00256, EC 3.5.1.2, 6.3.5.5). Catalysed by carbamoyl-phosphate synthase large subunit: BAB75_15250; carbamoyl-phosphate synthase small subunit: BAB75_15255; phosphoribosylformylglycinamidine synthase subunit PurQ / glutaminase: BAB75_04135.
* L-Glutamate <=> D-Glutamate (R00260, EC 5.1.1.3). Catalysed by glutamate racemase: BAB75_08005.
* 2-Oxoglutarate <=> L-Glutamate. 2 L-Glutamate + NADP+ <=> L-Glutamine + 2-Oxoglutarate + NADPH + H+ (R00114, EC 1.4.1.13). Catalysed by glutamate synthase (NADPH) large chain: BAB75_00745, BAB75_13395; glutamate synthase (NADPH) small chain: gltD.
* L-Glutamate <=> (S)-1-Pyrroline-5-carboxylate. (S)-1-Pyrroline-5-carboxylate + NAD+ + 2 H2O <=> L-Glutamate + NADH + H+ (R00707, EC 1.2.1.88). Catalysed by 1-pyrroline-5-carboxylate dehydrogenase: BAB75_07160.
* 2-Oxoglutarate <=> L-Glutamate. L-Glutamate + NAD+ + H2O <=> 2-Oxoglutarate + Ammonia + NADH + H+ (R00243, EC 1.4.1.2, 1.4.1.3). Catalysed by glutamate dehydrogenase (NAD(P)+): BAB75_21610; glutamate dehydrogenase: BAB75_08485.
* L-erythro-4-Hydroxyglutamate <=> L-1-Pyrroline-3-hydroxy-5-carboxylate. L-1-Pyrroline-3-hydroxy-5-carboxylate + NAD+ + 2 H2O <=> L-erythro-4-Hydroxyglutamate + NADH + H+ (R04444, EC 1.2.1.88). Catalysed by 1-pyrroline-5-carboxylate dehydrogenase: BAB75_07160.
* L-erythro-4-Hydroxyglutamate <=> L-1-Pyrroline-3-hydroxy-5-carboxylate. L-1-Pyrroline-3-hydroxy-5-carboxylate + NADP+ + 2 H2O <=> L-erythro-4-Hydroxyglutamate + NADPH + H+ (R04445, EC 1.2.1.88). Catalysed by 1-pyrroline-5-carboxylate dehydrogenase: BAB75_07160.
* L-erythro-4-Hydroxyglutamate <=> L-4-Hydroxyglutamate semialdehyde. L-erythro-4-Hydroxyglutamate + NADH + H+ <=> L-4-Hydroxyglutamate semialdehyde + NAD+ + H2O (R05051, EC 1.2.1.88). Catalysed by 1-pyrroline-5-carboxylate dehydrogenase: BAB75_07160.
* Glyoxylate <=> Glycolate. Glycolate + Acceptor <=> Glyoxylate + Reduced acceptor (R00476, EC 1.1.99.14). Catalysed by glycolate dehydrogenase FAD-linked subunit: BAB75_07525.
* (S)-Lactate <=> Acetate. (S)-Lactate + Oxygen <=> Acetate + CO2 + H2O (R00319, EC 1.13.12.4). Catalysed by lactate 2-monooxygenase: BAB75_11395.
* Acetate <=> Acetyl adenylate. ATP + Acetate <=> Diphosphate + Acetyl adenylate (R00316, EC 6.2.1.1). Catalysed by acetyl-CoA synthetase: BAB75_02675.
* Acetyl adenylate <=> Acetyl-CoA. Acetyl adenylate + CoA <=> AMP + Acetyl-CoA (R00236, EC 6.2.1.1). Catalysed by acetyl-CoA synthetase: BAB75_02675.

The pathway described above: Metabolic pathways - Mycobacteroides immunogenum
KEGG pathway miz01100
